starch biosynthesis in an organism or community that the file does not name
Subsystem of GCA_036503815.1 (dienerlab/2026_strain_course), a genome-scale metabolic model of an organism or community that the file does not name. It holds 15 reactions and 10 genes.

- ATP + Glucose-1-phosphate ⇌ PPi + ADPglucose in the cytosol. ATP:alpha-D-glucose-1-phosphate adenylyltransferase (EC 2.7.7.27), encoded by AP027764_1_330. KEGG R00948; MetaNetX MNXR100243.
- ADPglucose + glycogen(n-1) → ADP + Glycogen in the cytosol. glycogen synthase (ADPGlc) (EC 2.4.1.21), encoded by AP027764_1_331.
- Amylose ⇌ Glycogen in the cytosol. 1,4-alpha-glucan branching enzyme (EC 2.4.1.18), encoded by AP027764_1_328.
- Glucose-1-phosphate ⇌ D-glucose-6-phosphate in the cytosol. alpha-D-Glucose 1-phosphate 1,6-phosphomutase (EC 5.4.2.2), encoded by AP027764_1_1757 or AP027764_1_1772 or AP027764_1_3145. KEGG R08639; MetaNetX MNXR102548.
- D-glucose-6-phosphate ⇌ D-fructose-6-phosphate in the cytosol. D-glucose-6-phosphate aldose-ketose-isomerase (EC 5.3.1.9), encoded by AP027764_1_4239 or AP027764_1_940. KEGG R00771; MetaNetX MNXR106678.
- beta-D-Glucose 6-phosphate ⇌ D-fructose-6-phosphate in the cytosol. beta-D-Glucose 6-phosphate ketol-isomerase (EC 5.3.1.9), encoded by AP027764_1_4239 or AP027764_1_940.
- D-glucose-6-phosphate ⇌ beta-D-Glucose 6-phosphate in the cytosol. alpha-D-Glucose 6-phosphate ketol-isomerase (EC 5.3.1.9), encoded by AP027764_1_4239 or AP027764_1_940.
- Glucose-1-phosphate ⇌ beta-D-Glucose 6-phosphate in the cytosol. alpha-D-glucose 1,6-phosphomutase (EC 5.4.2.2), encoded by AP027764_1_1757 or AP027764_1_1772 or AP027764_1_3145.
- Ribose 1-phosphate ⇌ ribose-5-phosphate in the cytosol. D-Ribose 1,5-phosphomutase (EC 5.4.2.2), encoded by AP027764_1_1757 or AP027764_1_1772 or AP027764_1_3145 or AP027764_1_3845. MetaNetX MNXR106810.
- alpha-D-Hexose 1-phosphate ⇌ alpha-D-Hexose 6-phosphate in the cytosol. alpha-D-Hexose 1-phosphate 1,6-phosphomutase (EC 5.4.2.2), encoded by AP027764_1_1757 or AP027764_1_1772 or AP027764_1_3145. KEGG R03319; MetaNetX MNXR108091.
- branching glycogen → Glycogen in the cytosol. 1,4-alpha-glucan branching enzyme (glycogen -> bglycogen) (EC 2.4.1.18), encoded by AP027764_1_328.
- Ribose 1-phosphate ⇌ alpha-D-Ribose 5-phosphate in the cytosol. D-Ribose 1,5-phosphomutase (EC 5.4.2.2), encoded by AP027764_1_1757 or AP027764_1_1772 or AP027764_1_3145 or AP027764_1_3845.
- 6-O-phosphonato-alpha-D-glucopyranose ⇌ 6-O-phosphonato-beta-D-fructofuranose in the cytosol. alpha-D-Glucose 6-phosphate ketol-isomerase (EC 5.3.1.9), encoded by AP027764_1_4239 or AP027764_1_940.
- H2O + 4 ATP + 4 Glucose-1-phosphate → 4 PPi + 4 ADP + glycogen(n-1) in the cytosol. rxn90051_c0 (EC 2.4.1.21), encoded by AP027764_1_331.
- H2O + Glycogen → Maltose + Amylotriose in the extracellular space. debranching enzyme, glycogen α-1,6-glucanohydrolase (EC 3.2.1.68), encoded by AP027764_1_329.